One subsystem of Path2Models BMID000000140241, a genome-scale metabolic model of Syntrophus aciditrophicus (strain SB): 9 reactions and 12 genes.
The model assigns no subsystems; reactions are grouped by the KEGG pathway of their KEGG reaction, so a group may be only a fragment of its pathway. Arrows are two-way because the pipeline did not curate directions.

reaction | equation | compartment | EC | gene rule | PMID
Acetyl-CoA:acetyl-CoA C-acetyltransferase | CoA + acetoacetyl-CoA(4-) ⇌ 2 acetyl-CoA(4-) | intracellular | 2.3.1.16, 2.3.1.9 | SYN_01681 or SYN_02642 | -
R02670 | 2 H(+) + 2 hydrogen peroxide + 2 superoxide + Cinnavalininate ⇌ 2 3-hydroxyanthranilate + 4 dioxygen | intracellular | 1.11.1.21, 1.11.1.6 | SYN_02396 | -
5-hydroxyindoleacetaldehyde:oxygen oxidoreductase | H(+) + (5-hydroxyindol-3-yl)acetate + hydrogen peroxide ⇌ (5-hydroxyindol-3-yl)acetaldehyde + H2O + dioxygen | intracellular | 1.2.3.1 | SYN_00265 | -
5-Hydroxyindoleacetaldehyde:NAD+ oxidoreductase | 2 H(+) + NADH(2-) + (5-hydroxyindol-3-yl)acetate ⇌ (5-hydroxyindol-3-yl)acetaldehyde + H2O + NAD(+) | intracellular | 1.2.1.3 | SYN_00265 or MetaCyc_GHXT_1446_MONOMER | -
Indole-3-acetaldehyde:NAD+ oxidoreductase | H2O + indole-3-acetaldehyde + NAD(+) ⇌ 2 H(+) + NADH(2-) + indole-3-acetate | intracellular | 1.2.1.3 | SYN_00265 or MetaCyc_GHXT_1446_MONOMER | -
(S)-3-Hydroxybutanoyl-CoA:NAD+ oxidoreductase | H(+) + NADH(2-) + acetoacetyl-CoA(4-) ⇌ (S)-3-hydroxybutanoyl-CoA(4-) + NAD(+) | intracellular | 1.1.1.157, 1.1.1.211, 1.1.1.35 | SYN_01310 | -
(S)-3-Hydroxybutanoyl-CoA hydro-lyase | H2O + crotonoyl-CoA(4-) ⇌ (S)-3-hydroxybutanoyl-CoA(4-) | intracellular | 4.2.1.-, 4.2.1.116, 4.2.1.17, 4.2.1.55 | SYN_01309 or MetaCyc_GHXT_1961_MONOMER or MetaCyc_GHXT_3075_MONOMER or MetaCyc_GHXT_3076_MONOMER | -
L-tryptophan indole-lyase (deaminating; pyruvate-forming) | H2O + L-tryptophan zwitterion ⇌ NH4(+) + pyruvate + indole | intracellular | 4.1.99.1 | SYN_01455 or MetaCyc_GHXT_983_MONOMER | -
R04293 | H2O + quinolinate(2-) ⇌ cis,cis-2-amino-3-(3-oxoprop-1-enyl)but-2-enedioate | intracellular | - | - | -

Subsystem: Tryptophan metabolism